One subsystem of Solanum_lycopersicum_SEED_model (dengxiao01/model_contorl), a genome-scale metabolic model of Solanum lycopersicum: 4 reactions and 5 genes.
The model file names no subsystems; reactions are grouped by the subsystem or pathway that their identifiers have in BiGG, VMH, KEGG or MetaCyc, so a group may be only a fragment of its pathway.

reaction | equation | compartment | EC | gene rule | PMID
Malonyl-CoA:4-Coumaroyl-CoA malonyltransferase(cyclizing) | 3 H+ + 3 Malonyl-CoA + 4-Coumaroyl-CoA → 4 CoA + 3 CO2 + Isosalipurpol | cytosol_0 | 2.3.1.74 | Solyc05g053550.2.1 or Solyc09g091510.2.1 or Solyc05g053170.2.1 or Solyc12g098090.1.1 | -
Malonyl-CoA:4-Coumaroyl-CoA malonyltransferase(cyclizing) | 3 H+ + 3 Malonyl-CoA + 4-Coumaroyl-CoA → 4 CoA + 3 CO2 + Isosalipurpol | nucleus_0 | 2.3.1.74 | Solyc05g053550.2.1 or Solyc09g091510.2.1 or Solyc05g053170.2.1 or Solyc12g098090.1.1 | -
Malonyl-CoA:4-Coumaroyl-CoA malonyltransferase(cyclizing) | 3 H+ + 3 Malonyl-CoA + 4-Coumaroyl-CoA → 4 CoA + 3 CO2 + Isosalipurpol | endoplasmic_Reticulum_0 | 2.3.1.74 | Solyc05g053550.2.1 or Solyc09g091510.2.1 or Solyc05g053170.2.1 or Solyc12g098090.1.1 | -
flavonoid,NADPH:oxygen oxidoreductase (3'-hydroxylating) | NADPH + O2 + H+ + Naringenin → H2O + NADP + Eriodictyol | endoplasmic_Reticulum_0 | 1.14.13.21, 1.14.13.88 | Solyc03g115220.2.1 | -

Genes: Solyc05g053550.2.1, Solyc09g091510.2.1, Solyc05g053170.2.1, Solyc12g098090.1.1, Solyc03g115220.2.1

Subsystem: Flavonoid biosynthesis